Organism: Homo sapiens
Category: Metabolic

Steps:
1. NADH + Dihydroxyacetone phosphate + Hydrogen Ion => NAD + Glycerol 3-phosphate; enzyme: Glycerol-3-phosphate dehydrogenase [NAD(+)], cytoplasmic (GPD1)
2. Anteisoheneicosanoyl-CoA + Glycerol 3-phosphate => Coenzyme A + LPA(a-21:0/0:0); enzyme: Glycerol-3-phosphate acyltransferase 1, mitochondrial (GPAM)
3. Isoheptadecanoyl-CoA + LPA(a-21:0/0:0) => Coenzyme A + PA(a-21:0/i-17:0); enzyme: 1-acyl-sn-glycerol-3-phosphate acyltransferase alpha (AGPAT1)
4. PA(a-21:0/i-17:0) + Water => DG(a-21:0/i-17:0/0:0) + Phosphate; enzyme: Phosphatidate phosphatase LPIN1 (LPIN1)
5. DG(a-21:0/i-17:0/0:0) + Isotridecanoyl-CoA => Coenzyme A + TG(a-21:0/i-17:0/i-13:0); enzyme: Diacylglycerol O-acyltransferase 1 (DGAT1)

Linked pathways:
Glycolysis via Dihydroxyacetone phosphate

Proteins:
Glycerol-3-phosphate acyltransferase 1, mitochondrial (GPAM, Q9HCL2); Glycerol-3-phosphate dehydrogenase [NAD(+)], cytoplasmic (GPD1, P21695); 1-acyl-sn-glycerol-3-phosphate acyltransferase alpha (AGPAT1, Q99943); Diacylglycerol O-acyltransferase 1 (DGAT1, O75907); Phosphatidate phosphatase LPIN1 (LPIN1, Q14693)

Metabolites:
Anteisoheneicosanoyl-CoA; Coenzyme A; DG(a-21:0/i-17:0/0:0); Dihydroxyacetone phosphate; Glycerol 3-phosphate; Hydrogen Ion; Isoheptadecanoyl-CoA; Isotridecanoyl-CoA; LPA(a-21:0/0:0); NAD; NADH; PA(a-21:0/i-17:0); Phosphate; TG(a-21:0/i-17:0/i-13:0); Water

Description:
A triglyceride (TG, triacylglycerol, TAG, or triacylglyceride) is an ester derived from glycerol and three fatty acids. Triglycerides are the main constituents of body fat in humans and other animals, as well as vegetable fat. They are also present in the blood to enable the bidirectional transference of adipose fat and blood glucose from the liver, and are a major component of human skin oils. (Wikipedia) De novo biosynthesis of triglycerides is also known as the phosphatidic acid pathway, and it is mainly associated with the liver and adipose tissue. All membrane-localized enzymes are coloured dark green in the image. First, dihydroxyacetone phosphate (or glycerone phosphate) from glycolysis is used by the cytosolic enzyme glycerol-3-phosphate dehydrogenase [NAD(+)] to synthesize sn-glycerol 3-phosphate. Second, the mitochondrial outer membrane enzyme glycerol-3-phosphate acyltransferase esterifies an acyl-group to the sn-1 position of sn-glycerol 3-phosphate to form 1-acyl-sn-glycerol 3-phosphate (lysophosphatidic acid or LPA). The next three steps are localized to the endoplasmic reticulum membrane. The enzyme 1-acyl-sn-glycerol-3-phosphate acyltransferase converts LPA into phosphatidic acid (1,2-diacyl-sn-glycerol 3-phosphate) by esterifying an acyl-group to the sn-2 position of the glycerol backbone. Next, magnesium-dependent phosphatidate phosphatase catalyzes the conversion of phosphatidic acid into diacylglycerol. Last, the enzyme diacylglycerol O-acyltransferase synthesizes triacylglycerol from diacylglycerol and a fatty acyl-CoA.

References:
PMID 18238778, PMID 21873652, PMID 16214399, PMID 8944226, PMID 24549054, PMID 7772607, PMID 14702039, PMID 17974005

Pathway: De Novo Triacylglycerol Biosynthesis TG(a-21:0/i-17:0/i-13:0) (SMP0038550, PW039454)